One subsystem of AC (cumbof/muODE), a genome-scale metabolic model of an organism or community that the file does not name: 5 reactions and 8 genes.

1. glutamine synthetase, putative, EC 6.3.1.2
   NH3 + ATP + Undecaprenyl-diphospho-N-acetylmuramoyl-(N-acetylglucosamine)-L-alanyl-D-glutamyl-L-lysyl-D-alanyl-D-alanine => Phosphate + H+ + ADP + Undecaprenyl-diphospho-N-acetylmuramoyl-(N-acetylglucosamine)-L-alanyl-D-glutaminyl-L-lysyl-D-alanyl-D-alanine  (cytosol)
   Genes: CP102254_1_1202 or CP102254_1_2506

2. glutamine synthetase, putative, EC 6.3.1.2
   NH3 + ATP + Undecaprenyl-diphospho-N-acetylmuramoyl--N-acetylglucosamine-L-ala-D-glu-meso-2-6-diaminopimeloyl-D-ala-D-ala => Phosphate + H+ + ADP + Undecaprenyl-diphospho-N-acetylmuramoyl-(N-acetylglucosamine)-L-alanyl-D-glutaminyl-meso-2,6-diaminopimeloyl-D-alanyl-D-alanine  (cytosol)
   Genes: CP102254_1_1202 or CP102254_1_2506

3. L-Glutamate:NADP+ oxidoreductase (deaminating), EC 1.4.1.3, 1.4.1.4
   H2O + NADP + L-Glutamate <=> H+ + NH3 + NADPH + 2-Oxoglutarate  (cytosol)
   Genes: ((CP102254_1_1433 or CP102254_1_34) and (CP102254_1_1434 or CP102254_1_2434 or CP102254_1_2628)) or CP102254_1_3215
   KEGG R00248; MetaNetX MNXR100086

4. L-Glutamate:ferredoxin oxidoreductase (transaminating), EC 1.4.7.1
   2 H+ + 2-Oxoglutarate + L-Glutamine + 2 Reducedferredoxin => 2 L-Glutamate + 2 Oxidizedferredoxin  (cytosol)
   Genes: CP102254_1_1433

5. L-Glutamate:ammonia ligase (ADP-forming), EC 6.3.1.2
   NH3 + ATP + L-Glutamate => Phosphate + H+ + ADP + L-Glutamine  (cytosol)
   Genes: CP102254_1_1202 or CP102254_1_2506
   KEGG R00253; MetaNetX MNXR100024

Genes: CP102254_1_1433, CP102254_1_34, CP102254_1_1434, CP102254_1_2434, CP102254_1_2628, CP102254_1_3215, CP102254_1_1202, CP102254_1_2506

Subsystem: ammonia assimilation cycle II